# Pyrimidine metabolism - Brevundimonas sp. 'scallop'
KEGG pathway bres00240
Organism: Brevundimonas sp. 'scallop' (Prokaryotes > Bacteria > Alphaproteobacteria > Brevundimonas)
Derived from the reference map by orthology, which does not show that the pathway is active here.
Class: Metabolism > Nucleotide metabolism

## Pyrimidine deoxyribonucleotide biosynthesis, UDP => dTTP (module M00938, complete in this genome)
(1) UDP => dUDP. dUDP + Thioredoxin disulfide + H2O <=> Thioredoxin + UDP (R02018, EC 1.17.4.1). Catalysed by ribonucleoside-diphosphate reductase alpha chain: E4341_01130, E4341_07000; ribonucleoside-diphosphate reductase beta chain: E4341_01210.
(2) dUDP <=> dUTP. ATP + dUDP <=> ADP + dUTP (R02331, EC 2.7.4.6). Catalysed by nucleoside-diphosphate kinase: E4341_06785.
(3) dUTP => dUMP. dUTP + H2O <=> dUMP + Diphosphate (R02100, EC 3.6.1.23). Catalysed by dUTP diphosphatase: E4341_01925.
(4) dUMP => dTMP. dUMP + 5,10-Methylenetetrahydrofolate <=> Dihydrofolate + dTMP (R02101, EC 2.1.1.45). Catalysed by thymidylate synthase: E4341_09485.
(5) dTMP => dTDP. ATP + dTMP <=> ADP + dTDP (R02094, EC 2.7.4.9). Catalysed by dTMP kinase: E4341_09810.
(6) dTDP <=> dTTP. ATP + dTDP <=> ADP + dTTP (R02093, EC 2.7.4.6). Catalysed by nucleoside-diphosphate kinase: E4341_06785.

## Pyrimidine ribonucleotide biosynthesis, UMP => UDP/UTP,CDP/CTP (module M00052, complete in this genome)
(1) UMP <=> UDP. ATP + UMP <=> ADP + UDP (R00158, EC 2.7.4.22). Catalysed by uridylate kinase: E4341_08645.
(2) UDP <=> UTP. ATP + UDP <=> ADP + UTP (R00156, EC 2.7.4.6). Catalysed by nucleoside-diphosphate kinase: E4341_06785.
(3) UTP => CTP. ATP + UTP + Ammonia <=> ADP + Orthophosphate + CTP (R00571, EC 6.3.4.2). Catalysed by CTP synthase: E4341_08775. Alternatively: ATP + UTP + L-Glutamine + H2O <=> ADP + Orthophosphate + CTP + L-Glutamate (R00573, EC 6.3.4.2). Catalysed by CTP synthase: E4341_08775.
(4) CTP <=> CDP. ATP + CDP <=> ADP + CTP (R00570, EC 2.7.4.6). Catalysed by nucleoside-diphosphate kinase: E4341_06785.

## Deoxyribonucleotide biosynthesis, ADP/GDP/CDP/UDP => dATP/dGTP/dCTP/dUTP (module M00053, complete in this genome)
(1) ADP => dADP. dADP + Thioredoxin disulfide + H2O <=> Thioredoxin + ADP (R02017, EC 1.17.4.1). Catalysed by ribonucleoside-diphosphate reductase alpha chain: E4341_01130, E4341_07000; ribonucleoside-diphosphate reductase beta chain: E4341_01210.
(2) dADP => dATP. ATP + dADP <=> ADP + dATP (R01137, EC 2.7.4.6). Catalysed by nucleoside-diphosphate kinase: E4341_06785.
(3) New starting compound: GDP => dGDP. dGDP + Thioredoxin disulfide + H2O <=> GDP + Thioredoxin (R02019, EC 1.17.4.1). Catalysed by ribonucleoside-diphosphate reductase alpha chain: E4341_01130, E4341_07000; ribonucleoside-diphosphate reductase beta chain: E4341_01210.
(4) dGDP => dGTP. ATP + dGDP <=> ADP + dGTP (R01857, EC 2.7.4.6). Catalysed by nucleoside-diphosphate kinase: E4341_06785.
(5) New starting compound: CDP => dCDP. dCDP + Thioredoxin disulfide + H2O <=> Thioredoxin + CDP (R02024, EC 1.17.4.1). Catalysed by ribonucleoside-diphosphate reductase alpha chain: E4341_01130, E4341_07000; ribonucleoside-diphosphate reductase beta chain: E4341_01210.
(6) dCDP <=> dCTP. ATP + dCDP <=> ADP + dCTP (R02326, EC 2.7.4.6). Catalysed by nucleoside-diphosphate kinase: E4341_06785.
(7) New starting compound: UDP => dUDP. Reaction R02018 (E4341_01130, E4341_07000, E4341_01210), as in step 1 of module M00938.
(8) dUDP <=> dUTP. Reaction R02331 (E4341_06785), as in step 2 of module M00938.

## De novo pyrimidine biosynthesis, glutamine (+ PRPP) => UMP (module M00051, partly present)
(1) L-Glutamine => Carbamoyl phosphate. 2 ATP + L-Glutamine + HCO3- + H2O <=> 2 ADP + Orthophosphate + L-Glutamate + Carbamoyl phosphate (R00575, EC 6.3.5.5). Catalysed by carbamoyl-phosphate synthase large subunit: carB (E4341_13540); carbamoyl-phosphate synthase small subunit: carA (E4341_14480).
(2) Carbamoyl phosphate => N-Carbamoyl-L-aspartate. Carbamoyl phosphate + L-Aspartate <=> Orthophosphate + N-Carbamoyl-L-aspartate (R01397, EC 2.1.3.2). Catalysed by aspartate carbamoyltransferase catalytic subunit: E4341_10310.
(3) N-Carbamoyl-L-aspartate <=> (S)-Dihydroorotate. (S)-Dihydroorotate + H2O <=> N-Carbamoyl-L-aspartate (R01993, EC 3.5.2.3). Catalysed by dihydroorotase: E4341_05550, E4341_10315.
(4) (S)-Dihydroorotate <=> Orotate. (S)-Dihydroorotate + Quinone <=> Orotate + Hydroquinone (R01868, EC 1.3.5.2). Catalysed by dihydroorotate dehydrogenase: E4341_14190.
(5) Orotate + 5-Phospho-alpha-D-ribose 1-diphosphate <=> Orotidine 5'-phosphate. Orotidine 5'-phosphate + Diphosphate <=> Orotate + 5-Phospho-alpha-D-ribose 1-diphosphate (R01870, EC 2.4.2.10). Catalysed by orotate phosphoribosyltransferase: pyrE (E4341_09260).
(6) Orotidine 5'-phosphate => UMP. Orotidine 5'-phosphate <=> UMP + CO2 (R00965, EC 4.1.1.23). Catalysed by orotidine-5'-phosphate decarboxylase: pyrF (E4341_00675).

## Further reactions
* 3-Oxopropanoate => 3-Hydroxypropanoate. 3-Hydroxypropanoate + NADP+ <=> 3-Oxopropanoate + NADPH + H+ (R09289, EC 1.1.1.-). Catalysed by 3-hydroxypropanoate dehydrogenase: E4341_00235.
* UMP => Uridine. UMP + H2O <=> Uridine + Orthophosphate (R00963, EC 3.1.3.5). Catalysed by 5'/3'-nucleotidase: surE (E4341_09915).
* Uridine => UMP. ATP + Uridine <=> ADP + UMP (R00964, EC 2.7.1.48). Catalysed by uridine kinase: E4341_07060.
* Uridine => UMP. UTP + Uridine <=> UDP + UMP (R00967). Catalysed by uridine kinase: E4341_07060.
* Uridine => UMP. GTP + Uridine <=> GDP + UMP (R00968, EC 2.7.1.48). Catalysed by uridine kinase: E4341_07060.
* Uridine => UMP. ITP + Uridine <=> IDP + UMP (R00970). Catalysed by uridine kinase: E4341_07060.
* Uridine => UMP. dGTP + Uridine <=> dGDP + UMP (R01880). Catalysed by uridine kinase: E4341_07060.
* Uridine => UMP. dTTP + Uridine <=> dTDP + UMP (R02097). Catalysed by uridine kinase: E4341_07060.
* Uridine => UMP. dCTP + Uridine <=> dCDP + UMP (R02327). Catalysed by uridine kinase: E4341_07060.
* Uridine => UMP. dUTP + Uridine <=> dUDP + UMP (R02332). Catalysed by uridine kinase: E4341_07060.
* dUMP => dUDP. ATP + dUMP <=> ADP + dUDP (R02098, EC 2.7.4.9). Catalysed by dTMP kinase: E4341_09810.
* dUMP => Deoxyuridine. dUMP + H2O <=> Deoxyuridine + Orthophosphate (R02102, EC 3.1.3.5, 3.1.3.89). Catalysed by 5'/3'-nucleotidase: surE; 5'-nucleotidase: E4341_07420.
* dTMP => Thymidine. dTMP + H2O <=> Thymidine + Orthophosphate (R01569, EC 3.1.3.5, 3.1.3.89). Catalysed by 5'/3'-nucleotidase: surE; 5'-nucleotidase: E4341_07420.
* dTTP => dTMP. dTTP + H2O <=> dTMP + Diphosphate (R11323, EC 3.6.1.9, 3.6.1.-). Catalysed by nucleoside triphosphate diphosphatase: mazG (E4341_09705); nucleoside triphosphate pyrophosphatase: maf (E4341_01730), maf (E4341_07540).
* UTP => UMP. UTP + H2O <=> UMP + Diphosphate (R00662, EC 3.6.1.9, 3.6.1.-). Catalysed by nucleoside triphosphate diphosphatase: mazG; nucleoside triphosphate pyrophosphatase: maf.
* CTP => CMP. CTP + H2O <=> CMP + Diphosphate (R00515, EC 3.6.1.9, 3.6.1.-). Catalysed by nucleoside triphosphate diphosphatase: mazG; nucleoside triphosphate pyrophosphatase: maf.
* Cytidine => CMP. ATP + Cytidine <=> ADP + CMP (R00513, EC 2.7.1.48). Catalysed by uridine kinase: E4341_07060.
* CMP => Cytidine. CMP + H2O <=> Cytidine + Orthophosphate (R00511, EC 3.1.3.5). Catalysed by 5'/3'-nucleotidase: surE.
* Cytidine => CMP. UTP + Cytidine <=> UDP + CMP (R00516). Catalysed by uridine kinase: E4341_07060.
* CMP <=> CDP. ATP + CMP <=> ADP + CDP (R00512, EC 2.7.4.25). Catalysed by CMP/dCMP kinase: E4341_04145.
* dCMP => Deoxycytidine. dCMP + H2O <=> Deoxycytidine + Orthophosphate (R01664, EC 3.1.3.5, 3.1.3.89). Catalysed by 5'/3'-nucleotidase: surE; 5'-nucleotidase: E4341_07420.
* dCMP <=> dCDP. ATP + dCMP <=> ADP + dCDP (R01665, EC 2.7.4.25). Catalysed by CMP/dCMP kinase: E4341_04145.
* 2'-Deoxy-5-hydroxymethylcytidine-5'-diphosphate => 2'-Deoxy-5-hydroxymethylcytidine-5'-triphosphate. 2'-Deoxy-5-hydroxymethylcytidine-5'-diphosphate + ATP <=> 2'-Deoxy-5-hydroxymethylcytidine-5'-triphosphate + ADP (R00139, EC 2.7.4.6). Catalysed by nucleoside-diphosphate kinase: E4341_06785.
* dCTP => dUTP. dCTP + H2O <=> dUTP + Ammonia (R02325, EC 3.5.4.13). Catalysed by dCTP deaminase: E4341_03450.
* Cytidine => CMP. GTP + Cytidine <=> GDP + CMP (R00517, EC 2.7.1.48). Catalysed by uridine kinase: E4341_07060.
* Cytidine => CMP. dATP + Cytidine <=> dADP + CMP (R01548). Catalysed by uridine kinase: E4341_07060.
* Cytidine => CMP. dGTP + Cytidine <=> dGDP + CMP (R02091). Catalysed by uridine kinase: E4341_07060.
* Cytidine => CMP. dCTP + Cytidine <=> dCDP + CMP (R02371). Catalysed by uridine kinase: E4341_07060.
* Cytidine => CMP. dUTP + Cytidine <=> dUDP + CMP (R02372). Catalysed by uridine kinase: E4341_07060.
* 2',3'-Cyclic UMP => 3'-UMP. 2',3'-Cyclic UMP + H2O <=> 3'-UMP (R03538, EC 3.1.4.16). Catalysed by 2',3'-cyclic-nucleotide 2'-phosphodiesterase: E4341_13465.
* 3'-UMP => Uridine. 3'-UMP + H2O <=> Uridine + Orthophosphate (R01877, EC 3.1.3.6). Catalysed by 5'/3'-nucleotidase: surE.
* 2',3'-Cyclic CMP => 3'-CMP. 2',3'-Cyclic CMP + H2O <=> 3'-CMP (R03929, EC 3.1.4.16). Catalysed by 2',3'-cyclic-nucleotide 2'-phosphodiesterase: E4341_13465.
* 3'-CMP => Cytidine. 3'-CMP + H2O <=> Cytidine + Orthophosphate (R02370, EC 3.1.3.6). Catalysed by 5'/3'-nucleotidase: surE.

## Modules complete in this genome
* Pyrimidine ribonucleotide biosynthesis, UMP => UDP/UTP,CDP/CTP (M00052)
* Deoxyribonucleotide biosynthesis, ADP/GDP/CDP/UDP => dATP/dGTP/dCTP/dUTP (M00053)
* Pyrimidine deoxyribonucleotide biosynthesis, UDP => dTTP (M00938)
